Water-water cycle in an organism or community that the file does not name (part 111 of 206)
Subsystem of Model Exported from COBRA Toolbox (emilpaulitz/PCM), a genome-scale metabolic model of an organism or community that the file does not name. It holds 4779 reactions and 70 genes.

2565. photosystem II, EC 1.10.3.9
   2 H2O, water [chloroplast] + 4 H+, proton [chloroplast] + 4 Photon [chloroplast] + 2 Plastoquinone-9 [chloroplast] + 0.00847227 prot_G00024 [chloroplast] + 0.00585607 prot_G00137 [chloroplast] + 0.00852701 prot_G00232 [chloroplast] + 0.0043989 prot_G00284 [chloroplast] + 0.00411388 prot_G00503 [chloroplast] + 0.00354605 prot_G00579 [chloroplast] + 0.0105973 prot_G00800 [chloroplast] + 0.00334461 prot_G00816 [chloroplast] + 0.00721216 prot_G01079 [chloroplast] + 0.0118793 prot_G01575 [chloroplast] + 0.0266649 prot_G01619 [chloroplast] + 0.0033811 prot_G01636 [chloroplast] + 0.0170967 prot_G01673 [chloroplast] + 0.0144323 prot_P56761 [chloroplast] + 0.00342562 prot_P56779 [chloroplast] + 0.00150243 prot_P56781 [chloroplast] + 0.0025454 prot_P56782 [chloroplast] + 0.00239724 prot_P56790 [chloroplast] + 0.00163125 prot_P60129 [chloroplast] + 0.00139477 prot_P61839 [chloroplast] + 0.00161446 prot_P62095 [chloroplast] + 0.00152104 prot_P62100 [chloroplast] + 0.00138054 prot_P62109 [chloroplast] + 0.00172321 prot_P62113 [chloroplast] => O2, oxygen [chloroplast] + 4 H+, proton [thylakoidLumen] + 2 Plastoquinol-9 [chloroplast]
   Genes: ATTanz_1_CG10110 and ATTanz_1_CG10500 and ATTanz_1_CG11040 and ATTanz_1_CG11250 and ATTanz_1_1G15490 and ATTanz_1_1G42390 and ATTanz_1_1G59910 and ATTanz_1_1G70640 and ATTanz_1_2G14190 and ATTanz_1_2G29960 and ATTanz_1_3G30260 and ATTanz_1_3G46540 and ATTanz_1_4G28350 and AtCg00070 and AtCg00080 and AtCg00220 and AtCg00270 and AtCg00300 and AtCg00550 and AtCg00560 and AtCg00570 and AtCg00580 and AtCg00690 and AtCg00700

2566. photosystem II, EC 1.10.3.9
   2 H2O, water [chloroplast] + 4 H+, proton [chloroplast] + 4 Photon [chloroplast] + 2 Plastoquinone-9 [chloroplast] + 0.00847227 prot_G00024 [chloroplast] + 0.00585607 prot_G00137 [chloroplast] + 0.00852701 prot_G00232 [chloroplast] + 0.0043989 prot_G00284 [chloroplast] + 0.00411388 prot_G00503 [chloroplast] + 0.00354605 prot_G00579 [chloroplast] + 0.0105973 prot_G00800 [chloroplast] + 0.00334461 prot_G00816 [chloroplast] + 0.00721216 prot_G01079 [chloroplast] + 0.0118793 prot_G01575 [chloroplast] + 0.0170967 prot_G01601 [chloroplast] + 0.0266649 prot_G01619 [chloroplast] + 0.0033811 prot_G01664 [chloroplast] + 0.0144323 prot_P56761 [chloroplast] + 0.00342562 prot_P56779 [chloroplast] + 0.00150243 prot_P56781 [chloroplast] + 0.0025454 prot_P56782 [chloroplast] + 0.00239724 prot_P56790 [chloroplast] + 0.00163125 prot_P60129 [chloroplast] + 0.00139477 prot_P61839 [chloroplast] + 0.00161446 prot_P62095 [chloroplast] + 0.00152104 prot_P62100 [chloroplast] + 0.00138054 prot_P62109 [chloroplast] + 0.00172321 prot_P62113 [chloroplast] => O2, oxygen [chloroplast] + 4 H+, proton [thylakoidLumen] + 2 Plastoquinol-9 [chloroplast]
   Genes: ATTanz_1_CG10110 and ATTanz_1_CG10500 and ATTanz_1_CG11030 and ATTanz_1_CG11260 and ATTanz_1_1G15490 and ATTanz_1_1G42390 and ATTanz_1_1G59910 and ATTanz_1_1G70640 and ATTanz_1_2G14190 and ATTanz_1_2G29960 and ATTanz_1_3G30260 and ATTanz_1_3G46540 and ATTanz_1_4G28350 and AtCg00070 and AtCg00080 and AtCg00220 and AtCg00270 and AtCg00300 and AtCg00550 and AtCg00560 and AtCg00570 and AtCg00580 and AtCg00690 and AtCg00700

2567. photosystem II, EC 1.10.3.9
   2 H2O, water [chloroplast] + 4 H+, proton [chloroplast] + 4 Photon [chloroplast] + 2 Plastoquinone-9 [chloroplast] + 0.00847227 prot_G00024 [chloroplast] + 0.00585607 prot_G00137 [chloroplast] + 0.00852701 prot_G00232 [chloroplast] + 0.0043989 prot_G00284 [chloroplast] + 0.00411388 prot_G00503 [chloroplast] + 0.00354605 prot_G00579 [chloroplast] + 0.0105973 prot_G00800 [chloroplast] + 0.00334461 prot_G00816 [chloroplast] + 0.00721216 prot_G01079 [chloroplast] + 0.0033811 prot_G01568 [chloroplast] + 0.0118793 prot_G01575 [chloroplast] + 0.0266649 prot_G01619 [chloroplast] + 0.0167511 prot_G01767 [chloroplast] + 0.0144323 prot_P56761 [chloroplast] + 0.00342562 prot_P56779 [chloroplast] + 0.00150243 prot_P56781 [chloroplast] + 0.0025454 prot_P56782 [chloroplast] + 0.00239724 prot_P56790 [chloroplast] + 0.00163125 prot_P60129 [chloroplast] + 0.00139477 prot_P61839 [chloroplast] + 0.00161446 prot_P62095 [chloroplast] + 0.00152104 prot_P62100 [chloroplast] + 0.00138054 prot_P62109 [chloroplast] + 0.00172321 prot_P62113 [chloroplast] => O2, oxygen [chloroplast] + 4 H+, proton [thylakoidLumen] + 2 Plastoquinol-9 [chloroplast]
   Genes: ATTanz_1_CG10110 and ATTanz_1_CG10500 and ATTanz_1_CG10940 and ATTanz_1_CG11350 and ATTanz_1_1G15490 and ATTanz_1_1G42390 and ATTanz_1_1G59910 and ATTanz_1_1G70640 and ATTanz_1_2G14190 and ATTanz_1_2G29960 and ATTanz_1_3G30260 and ATTanz_1_3G46540 and ATTanz_1_4G28350 and AtCg00070 and AtCg00080 and AtCg00220 and AtCg00270 and AtCg00300 and AtCg00550 and AtCg00560 and AtCg00570 and AtCg00580 and AtCg00690 and AtCg00700

2568. photosystem II, EC 1.10.3.9
   2 H2O, water [chloroplast] + 4 H+, proton [chloroplast] + 4 Photon [chloroplast] + 2 Plastoquinone-9 [chloroplast] + 0.00847227 prot_G00024 [chloroplast] + 0.00585607 prot_G00137 [chloroplast] + 0.00852701 prot_G00232 [chloroplast] + 0.0043989 prot_G00284 [chloroplast] + 0.00411388 prot_G00503 [chloroplast] + 0.00354605 prot_G00579 [chloroplast] + 0.00334461 prot_G00816 [chloroplast] + 0.00721216 prot_G01079 [chloroplast] + 0.0106338 prot_G01365 [chloroplast] + 0.0266649 prot_G01619 [chloroplast] + 0.0118793 prot_G01706 [chloroplast] + 0.0033811 prot_G01722 [chloroplast] + 0.0167511 prot_G01767 [chloroplast] + 0.0144323 prot_P56761 [chloroplast] + 0.00342562 prot_P56779 [chloroplast] + 0.00150243 prot_P56781 [chloroplast] + 0.0025454 prot_P56782 [chloroplast] + 0.00239724 prot_P56790 [chloroplast] + 0.00163125 prot_P60129 [chloroplast] + 0.00139477 prot_P61839 [chloroplast] + 0.00161446 prot_P62095 [chloroplast] + 0.00152104 prot_P62100 [chloroplast] + 0.00138054 prot_P62109 [chloroplast] + 0.00172321 prot_P62113 [chloroplast] => O2, oxygen [chloroplast] + 4 H+, proton [thylakoidLumen] + 2 Plastoquinol-9 [chloroplast]
   Genes: ATTanz_1_CG10190 and ATTanz_1_CG10500 and ATTanz_1_CG11350 and ATTanz_1_CG11460 and ATTanz_1_1G15490 and ATTanz_1_1G42390 and ATTanz_1_1G59910 and ATTanz_1_1G70640 and ATTanz_1_2G14190 and ATTanz_1_2G29960 and ATTanz_1_3G30260 and ATTanz_1_4G28350 and ATTanz_1_5G66040 and AtCg00070 and AtCg00080 and AtCg00220 and AtCg00270 and AtCg00300 and AtCg00550 and AtCg00560 and AtCg00570 and AtCg00580 and AtCg00690 and AtCg00700

2569. photosystem II, EC 1.10.3.9
   2 H2O, water [chloroplast] + 4 H+, proton [chloroplast] + 4 Photon [chloroplast] + 2 Plastoquinone-9 [chloroplast] + 0.00847227 prot_G00024 [chloroplast] + 0.00585607 prot_G00137 [chloroplast] + 0.00852701 prot_G00232 [chloroplast] + 0.0043989 prot_G00284 [chloroplast] + 0.00411388 prot_G00503 [chloroplast] + 0.00354605 prot_G00579 [chloroplast] + 0.0105973 prot_G00800 [chloroplast] + 0.00334461 prot_G00816 [chloroplast] + 0.00721216 prot_G01079 [chloroplast] + 0.0118793 prot_G01575 [chloroplast] + 0.0266649 prot_G01619 [chloroplast] + 0.0170967 prot_G01639 [chloroplast] + 0.0033811 prot_G01765 [chloroplast] + 0.0144323 prot_P56761 [chloroplast] + 0.00342562 prot_P56779 [chloroplast] + 0.00150243 prot_P56781 [chloroplast] + 0.0025454 prot_P56782 [chloroplast] + 0.00239724 prot_P56790 [chloroplast] + 0.00163125 prot_P60129 [chloroplast] + 0.00139477 prot_P61839 [chloroplast] + 0.00161446 prot_P62095 [chloroplast] + 0.00152104 prot_P62100 [chloroplast] + 0.00138054 prot_P62109 [chloroplast] + 0.00172321 prot_P62113 [chloroplast] => O2, oxygen [chloroplast] + 4 H+, proton [thylakoidLumen] + 2 Plastoquinol-9 [chloroplast]
   Genes: ATTanz_1_CG10110 and ATTanz_1_CG10500 and ATTanz_1_CG10930 and ATTanz_1_CG11360 and ATTanz_1_1G15490 and ATTanz_1_1G42390 and ATTanz_1_1G59910 and ATTanz_1_1G70640 and ATTanz_1_2G14190 and ATTanz_1_2G29960 and ATTanz_1_3G30260 and ATTanz_1_3G46540 and ATTanz_1_4G28350 and AtCg00070 and AtCg00080 and AtCg00220 and AtCg00270 and AtCg00300 and AtCg00550 and AtCg00560 and AtCg00570 and AtCg00580 and AtCg00690 and AtCg00700

2570. photosystem II, EC 1.10.3.9
   2 H2O, water [chloroplast] + 4 H+, proton [chloroplast] + 4 Photon [chloroplast] + 2 Plastoquinone-9 [chloroplast] + 0.00847227 prot_G00024 [chloroplast] + 0.00585607 prot_G00137 [chloroplast] + 0.00852701 prot_G00232 [chloroplast] + 0.0043989 prot_G00284 [chloroplast] + 0.00411388 prot_G00503 [chloroplast] + 0.00354605 prot_G00579 [chloroplast] + 0.0105973 prot_G00800 [chloroplast] + 0.00334461 prot_G00816 [chloroplast] + 0.00721216 prot_G01079 [chloroplast] + 0.0162694 prot_G01576 [chloroplast] + 0.0106965 prot_G01588 [chloroplast] + 0.0033811 prot_G01664 [chloroplast] + 0.0266649 prot_G01698 [chloroplast] + 0.0144323 prot_P56761 [chloroplast] + 0.00342562 prot_P56779 [chloroplast] + 0.00150243 prot_P56781 [chloroplast] + 0.0025454 prot_P56782 [chloroplast] + 0.00239724 prot_P56790 [chloroplast] + 0.00163125 prot_P60129 [chloroplast] + 0.00139477 prot_P61839 [chloroplast] + 0.00161446 prot_P62095 [chloroplast] + 0.00152104 prot_P62100 [chloroplast] + 0.00138054 prot_P62109 [chloroplast] + 0.00172321 prot_P62113 [chloroplast] => O2, oxygen [chloroplast] + 4 H+, proton [thylakoidLumen] + 2 Plastoquinol-9 [chloroplast]
   Genes: ATTanz_1_CG10360 and ATTanz_1_CG10540 and ATTanz_1_CG10730 and ATTanz_1_CG11260 and ATTanz_1_1G15490 and ATTanz_1_1G42390 and ATTanz_1_1G59910 and ATTanz_1_1G70640 and ATTanz_1_2G14190 and ATTanz_1_2G29960 and ATTanz_1_3G30260 and ATTanz_1_3G46540 and ATTanz_1_4G28350 and AtCg00070 and AtCg00080 and AtCg00220 and AtCg00270 and AtCg00300 and AtCg00550 and AtCg00560 and AtCg00570 and AtCg00580 and AtCg00690 and AtCg00700

2571. photosystem II, EC 1.10.3.9
   2 H2O, water [chloroplast] + 4 H+, proton [chloroplast] + 4 Photon [chloroplast] + 2 Plastoquinone-9 [chloroplast] + 0.00847227 prot_G00024 [chloroplast] + 0.00585607 prot_G00137 [chloroplast] + 0.00852701 prot_G00232 [chloroplast] + 0.0043989 prot_G00284 [chloroplast] + 0.00411388 prot_G00503 [chloroplast] + 0.00354605 prot_G00579 [chloroplast] + 0.0105973 prot_G00800 [chloroplast] + 0.00334461 prot_G00816 [chloroplast] + 0.00721216 prot_G01079 [chloroplast] + 0.0033811 prot_G01568 [chloroplast] + 0.0118793 prot_G01589 [chloroplast] + 0.0266649 prot_G01619 [chloroplast] + 0.0170967 prot_G01717 [chloroplast] + 0.0144323 prot_P56761 [chloroplast] + 0.00342562 prot_P56779 [chloroplast] + 0.00150243 prot_P56781 [chloroplast] + 0.0025454 prot_P56782 [chloroplast] + 0.00239724 prot_P56790 [chloroplast] + 0.00163125 prot_P60129 [chloroplast] + 0.00139477 prot_P61839 [chloroplast] + 0.00161446 prot_P62095 [chloroplast] + 0.00152104 prot_P62100 [chloroplast] + 0.00138054 prot_P62109 [chloroplast] + 0.00172321 prot_P62113 [chloroplast] => O2, oxygen [chloroplast] + 4 H+, proton [thylakoidLumen] + 2 Plastoquinol-9 [chloroplast]
   Genes: ATTanz_1_CG10300 and ATTanz_1_CG10500 and ATTanz_1_CG10940 and ATTanz_1_CG11150 and ATTanz_1_1G15490 and ATTanz_1_1G42390 and ATTanz_1_1G59910 and ATTanz_1_1G70640 and ATTanz_1_2G14190 and ATTanz_1_2G29960 and ATTanz_1_3G30260 and ATTanz_1_3G46540 and ATTanz_1_4G28350 and AtCg00070 and AtCg00080 and AtCg00220 and AtCg00270 and AtCg00300 and AtCg00550 and AtCg00560 and AtCg00570 and AtCg00580 and AtCg00690 and AtCg00700

2572. photosystem II, EC 1.10.3.9
   2 H2O, water [chloroplast] + 4 H+, proton [chloroplast] + 4 Photon [chloroplast] + 2 Plastoquinone-9 [chloroplast] + 0.00847227 prot_G00024 [chloroplast] + 0.00585607 prot_G00137 [chloroplast] + 0.00852701 prot_G00232 [chloroplast] + 0.0043989 prot_G00284 [chloroplast] + 0.00411388 prot_G00503 [chloroplast] + 0.00354605 prot_G00579 [chloroplast] + 0.0105973 prot_G00800 [chloroplast] + 0.00334461 prot_G00816 [chloroplast] + 0.00721216 prot_G01079 [chloroplast] + 0.0118793 prot_G01589 [chloroplast] + 0.0266649 prot_G01619 [chloroplast] + 0.0170967 prot_G01639 [chloroplast] + 0.0033811 prot_G01740 [chloroplast] + 0.0144323 prot_P56761 [chloroplast] + 0.00342562 prot_P56779 [chloroplast] + 0.00150243 prot_P56781 [chloroplast] + 0.0025454 prot_P56782 [chloroplast] + 0.00239724 prot_P56790 [chloroplast] + 0.00163125 prot_P60129 [chloroplast] + 0.00139477 prot_P61839 [chloroplast] + 0.00161446 prot_P62095 [chloroplast] + 0.00152104 prot_P62100 [chloroplast] + 0.00138054 prot_P62109 [chloroplast] + 0.00172321 prot_P62113 [chloroplast] => O2, oxygen [chloroplast] + 4 H+, proton [thylakoidLumen] + 2 Plastoquinol-9 [chloroplast]
   Genes: ATTanz_1_CG10300 and ATTanz_1_CG10500 and ATTanz_1_CG10930 and ATTanz_1_CG11160 and ATTanz_1_1G15490 and ATTanz_1_1G42390 and ATTanz_1_1G59910 and ATTanz_1_1G70640 and ATTanz_1_2G14190 and ATTanz_1_2G29960 and ATTanz_1_3G30260 and ATTanz_1_3G46540 and ATTanz_1_4G28350 and AtCg00070 and AtCg00080 and AtCg00220 and AtCg00270 and AtCg00300 and AtCg00550 and AtCg00560 and AtCg00570 and AtCg00580 and AtCg00690 and AtCg00700

2573. photosystem II, EC 1.10.3.9
   2 H2O, water [chloroplast] + 4 H+, proton [chloroplast] + 4 Photon [chloroplast] + 2 Plastoquinone-9 [chloroplast] + 0.00847227 prot_G00024 [chloroplast] + 0.00585607 prot_G00137 [chloroplast] + 0.00852701 prot_G00232 [chloroplast] + 0.0043989 prot_G00284 [chloroplast] + 0.00411388 prot_G00503 [chloroplast] + 0.00354605 prot_G00579 [chloroplast] + 0.0105973 prot_G00800 [chloroplast] + 0.00334461 prot_G00816 [chloroplast] + 0.00721216 prot_G01079 [chloroplast] + 0.0162694 prot_G01576 [chloroplast] + 0.0118793 prot_G01589 [chloroplast] + 0.0266649 prot_G01619 [chloroplast] + 0.0033811 prot_G01765 [chloroplast] + 0.0144323 prot_P56761 [chloroplast] + 0.00342562 prot_P56779 [chloroplast] + 0.00150243 prot_P56781 [chloroplast] + 0.0025454 prot_P56782 [chloroplast] + 0.00239724 prot_P56790 [chloroplast] + 0.00163125 prot_P60129 [chloroplast] + 0.00139477 prot_P61839 [chloroplast] + 0.00161446 prot_P62095 [chloroplast] + 0.00152104 prot_P62100 [chloroplast] + 0.00138054 prot_P62109 [chloroplast] + 0.00172321 prot_P62113 [chloroplast] => O2, oxygen [chloroplast] + 4 H+, proton [thylakoidLumen] + 2 Plastoquinol-9 [chloroplast]
   Genes: ATTanz_1_CG10300 and ATTanz_1_CG10500 and ATTanz_1_CG10730 and ATTanz_1_CG11360 and ATTanz_1_1G15490 and ATTanz_1_1G42390 and ATTanz_1_1G59910 and ATTanz_1_1G70640 and ATTanz_1_2G14190 and ATTanz_1_2G29960 and ATTanz_1_3G30260 and ATTanz_1_3G46540 and ATTanz_1_4G28350 and AtCg00070 and AtCg00080 and AtCg00220 and AtCg00270 and AtCg00300 and AtCg00550 and AtCg00560 and AtCg00570 and AtCg00580 and AtCg00690 and AtCg00700

2574. photosystem II, EC 1.10.3.9
   2 H2O, water [chloroplast] + 4 H+, proton [chloroplast] + 4 Photon [chloroplast] + 2 Plastoquinone-9 [chloroplast] + 0.00847227 prot_G00024 [chloroplast] + 0.00585607 prot_G00137 [chloroplast] + 0.00852701 prot_G00232 [chloroplast] + 0.0043989 prot_G00284 [chloroplast] + 0.00411388 prot_G00503 [chloroplast] + 0.00354605 prot_G00579 [chloroplast] + 0.0105973 prot_G00800 [chloroplast] + 0.00334461 prot_G00816 [chloroplast] + 0.00721216 prot_G01079 [chloroplast] + 0.0118793 prot_G01575 [chloroplast] + 0.0033811 prot_G01636 [chloroplast] + 0.0266649 prot_G01696 [chloroplast] + 0.0170967 prot_G01717 [chloroplast] + 0.0144323 prot_P56761 [chloroplast] + 0.00342562 prot_P56779 [chloroplast] + 0.00150243 prot_P56781 [chloroplast] + 0.0025454 prot_P56782 [chloroplast] + 0.00239724 prot_P56790 [chloroplast] + 0.00163125 prot_P60129 [chloroplast] + 0.00139477 prot_P61839 [chloroplast] + 0.00161446 prot_P62095 [chloroplast] + 0.00152104 prot_P62100 [chloroplast] + 0.00138054 prot_P62109 [chloroplast] + 0.00172321 prot_P62113 [chloroplast] => O2, oxygen [chloroplast] + 4 H+, proton [thylakoidLumen] + 2 Plastoquinol-9 [chloroplast]
   Genes: ATTanz_1_CG10110 and ATTanz_1_CG10590 and ATTanz_1_CG11040 and ATTanz_1_CG11150 and ATTanz_1_1G15490 and ATTanz_1_1G42390 and ATTanz_1_1G59910 and ATTanz_1_1G70640 and ATTanz_1_2G14190 and ATTanz_1_2G29960 and ATTanz_1_3G30260 and ATTanz_1_3G46540 and ATTanz_1_4G28350 and AtCg00070 and AtCg00080 and AtCg00220 and AtCg00270 and AtCg00300 and AtCg00550 and AtCg00560 and AtCg00570 and AtCg00580 and AtCg00690 and AtCg00700

2575. photosystem II, EC 1.10.3.9
   2 H2O, water [chloroplast] + 4 H+, proton [chloroplast] + 4 Photon [chloroplast] + 2 Plastoquinone-9 [chloroplast] + 0.00847227 prot_G00024 [chloroplast] + 0.00585607 prot_G00137 [chloroplast] + 0.00852701 prot_G00232 [chloroplast] + 0.0043989 prot_G00284 [chloroplast] + 0.00411388 prot_G00503 [chloroplast] + 0.00354605 prot_G00579 [chloroplast] + 0.0105973 prot_G00800 [chloroplast] + 0.00334461 prot_G00816 [chloroplast] + 0.00721216 prot_G01079 [chloroplast] + 0.0118793 prot_G01575 [chloroplast] + 0.0170967 prot_G01601 [chloroplast] + 0.0266649 prot_G01696 [chloroplast] + 0.0033811 prot_G01740 [chloroplast] + 0.0144323 prot_P56761 [chloroplast] + 0.00342562 prot_P56779 [chloroplast] + 0.00150243 prot_P56781 [chloroplast] + 0.0025454 prot_P56782 [chloroplast] + 0.00239724 prot_P56790 [chloroplast] + 0.00163125 prot_P60129 [chloroplast] + 0.00139477 prot_P61839 [chloroplast] + 0.00161446 prot_P62095 [chloroplast] + 0.00152104 prot_P62100 [chloroplast] + 0.00138054 prot_P62109 [chloroplast] + 0.00172321 prot_P62113 [chloroplast] => O2, oxygen [chloroplast] + 4 H+, proton [thylakoidLumen] + 2 Plastoquinol-9 [chloroplast]
   Genes: ATTanz_1_CG10110 and ATTanz_1_CG10590 and ATTanz_1_CG11030 and ATTanz_1_CG11160 and ATTanz_1_1G15490 and ATTanz_1_1G42390 and ATTanz_1_1G59910 and ATTanz_1_1G70640 and ATTanz_1_2G14190 and ATTanz_1_2G29960 and ATTanz_1_3G30260 and ATTanz_1_3G46540 and ATTanz_1_4G28350 and AtCg00070 and AtCg00080 and AtCg00220 and AtCg00270 and AtCg00300 and AtCg00550 and AtCg00560 and AtCg00570 and AtCg00580 and AtCg00690 and AtCg00700

2576. photosystem II, EC 1.10.3.9
   2 H2O, water [chloroplast] + 4 H+, proton [chloroplast] + 4 Photon [chloroplast] + 2 Plastoquinone-9 [chloroplast] + 0.00847227 prot_G00024 [chloroplast] + 0.00585607 prot_G00137 [chloroplast] + 0.00852701 prot_G00232 [chloroplast] + 0.0043989 prot_G00284 [chloroplast] + 0.00411388 prot_G00503 [chloroplast] + 0.00354605 prot_G00579 [chloroplast] + 0.0105973 prot_G00800 [chloroplast] + 0.00334461 prot_G00816 [chloroplast] + 0.00721216 prot_G01079 [chloroplast] + 0.0033811 prot_G01568 [chloroplast] + 0.0118793 prot_G01575 [chloroplast] + 0.0170967 prot_G01673 [chloroplast] + 0.0266649 prot_G01696 [chloroplast] + 0.0144323 prot_P56761 [chloroplast] + 0.00342562 prot_P56779 [chloroplast] + 0.00150243 prot_P56781 [chloroplast] + 0.0025454 prot_P56782 [chloroplast] + 0.00239724 prot_P56790 [chloroplast] + 0.00163125 prot_P60129 [chloroplast] + 0.00139477 prot_P61839 [chloroplast] + 0.00161446 prot_P62095 [chloroplast] + 0.00152104 prot_P62100 [chloroplast] + 0.00138054 prot_P62109 [chloroplast] + 0.00172321 prot_P62113 [chloroplast] => O2, oxygen [chloroplast] + 4 H+, proton [thylakoidLumen] + 2 Plastoquinol-9 [chloroplast]
   Genes: ATTanz_1_CG10110 and ATTanz_1_CG10590 and ATTanz_1_CG10940 and ATTanz_1_CG11250 and ATTanz_1_1G15490 and ATTanz_1_1G42390 and ATTanz_1_1G59910 and ATTanz_1_1G70640 and ATTanz_1_2G14190 and ATTanz_1_2G29960 and ATTanz_1_3G30260 and ATTanz_1_3G46540 and ATTanz_1_4G28350 and AtCg00070 and AtCg00080 and AtCg00220 and AtCg00270 and AtCg00300 and AtCg00550 and AtCg00560 and AtCg00570 and AtCg00580 and AtCg00690 and AtCg00700

2577. photosystem II, EC 1.10.3.9
   2 H2O, water [chloroplast] + 4 H+, proton [chloroplast] + 4 Photon [chloroplast] + 2 Plastoquinone-9 [chloroplast] + 0.00847227 prot_G00024 [chloroplast] + 0.00585607 prot_G00137 [chloroplast] + 0.00852701 prot_G00232 [chloroplast] + 0.0043989 prot_G00284 [chloroplast] + 0.00411388 prot_G00503 [chloroplast] + 0.00354605 prot_G00579 [chloroplast] + 0.0105973 prot_G00800 [chloroplast] + 0.00334461 prot_G00816 [chloroplast] + 0.00721216 prot_G01079 [chloroplast] + 0.0118793 prot_G01575 [chloroplast] + 0.0170967 prot_G01639 [chloroplast] + 0.0033811 prot_G01664 [chloroplast] + 0.0266649 prot_G01696 [chloroplast] + 0.0144323 prot_P56761 [chloroplast] + 0.00342562 prot_P56779 [chloroplast] + 0.00150243 prot_P56781 [chloroplast] + 0.0025454 prot_P56782 [chloroplast] + 0.00239724 prot_P56790 [chloroplast] + 0.00163125 prot_P60129 [chloroplast] + 0.00139477 prot_P61839 [chloroplast] + 0.00161446 prot_P62095 [chloroplast] + 0.00152104 prot_P62100 [chloroplast] + 0.00138054 prot_P62109 [chloroplast] + 0.00172321 prot_P62113 [chloroplast] => O2, oxygen [chloroplast] + 4 H+, proton [thylakoidLumen] + 2 Plastoquinol-9 [chloroplast]
   Genes: ATTanz_1_CG10110 and ATTanz_1_CG10590 and ATTanz_1_CG10930 and ATTanz_1_CG11260 and ATTanz_1_1G15490 and ATTanz_1_1G42390 and ATTanz_1_1G59910 and ATTanz_1_1G70640 and ATTanz_1_2G14190 and ATTanz_1_2G29960 and ATTanz_1_3G30260 and ATTanz_1_3G46540 and ATTanz_1_4G28350 and AtCg00070 and AtCg00080 and AtCg00220 and AtCg00270 and AtCg00300 and AtCg00550 and AtCg00560 and AtCg00570 and AtCg00580 and AtCg00690 and AtCg00700

2578. photosystem II, EC 1.10.3.9
   2 H2O, water [chloroplast] + 4 H+, proton [chloroplast] + 4 Photon [chloroplast] + 2 Plastoquinone-9 [chloroplast] + 0.00847227 prot_G00024 [chloroplast] + 0.00585607 prot_G00137 [chloroplast] + 0.00852701 prot_G00232 [chloroplast] + 0.0043989 prot_G00284 [chloroplast] + 0.00411388 prot_G00503 [chloroplast] + 0.00354605 prot_G00579 [chloroplast] + 0.0105973 prot_G00800 [chloroplast] + 0.00334461 prot_G00816 [chloroplast] + 0.00721216 prot_G01079 [chloroplast] + 0.0118793 prot_G01575 [chloroplast] + 0.0162694 prot_G01576 [chloroplast] + 0.0266649 prot_G01696 [chloroplast] + 0.0033811 prot_G01722 [chloroplast] + 0.0144323 prot_P56761 [chloroplast] + 0.00342562 prot_P56779 [chloroplast] + 0.00150243 prot_P56781 [chloroplast] + 0.0025454 prot_P56782 [chloroplast] + 0.00239724 prot_P56790 [chloroplast] + 0.00163125 prot_P60129 [chloroplast] + 0.00139477 prot_P61839 [chloroplast] + 0.00161446 prot_P62095 [chloroplast] + 0.00152104 prot_P62100 [chloroplast] + 0.00138054 prot_P62109 [chloroplast] + 0.00172321 prot_P62113 [chloroplast] => O2, oxygen [chloroplast] + 4 H+, proton [thylakoidLumen] + 2 Plastoquinol-9 [chloroplast]
   Genes: ATTanz_1_CG10110 and ATTanz_1_CG10590 and ATTanz_1_CG10730 and ATTanz_1_CG11460 and ATTanz_1_1G15490 and ATTanz_1_1G42390 and ATTanz_1_1G59910 and ATTanz_1_1G70640 and ATTanz_1_2G14190 and ATTanz_1_2G29960 and ATTanz_1_3G30260 and ATTanz_1_3G46540 and ATTanz_1_4G28350 and AtCg00070 and AtCg00080 and AtCg00220 and AtCg00270 and AtCg00300 and AtCg00550 and AtCg00560 and AtCg00570 and AtCg00580 and AtCg00690 and AtCg00700

2579. photosystem II, EC 1.10.3.9
   2 H2O, water [chloroplast] + 4 H+, proton [chloroplast] + 4 Photon [chloroplast] + 2 Plastoquinone-9 [chloroplast] + 0.00847227 prot_G00024 [chloroplast] + 0.00585607 prot_G00137 [chloroplast] + 0.00852701 prot_G00232 [chloroplast] + 0.0043989 prot_G00284 [chloroplast] + 0.00411388 prot_G00503 [chloroplast] + 0.00354605 prot_G00579 [chloroplast] + 0.00334461 prot_G00816 [chloroplast] + 0.00721216 prot_G01079 [chloroplast] + 0.0106338 prot_G01365 [chloroplast] + 0.0033811 prot_G01684 [chloroplast] + 0.0266649 prot_G01698 [chloroplast] + 0.0118793 prot_G01726 [chloroplast] + 0.0167511 prot_G01767 [chloroplast] + 0.0144323 prot_P56761 [chloroplast] + 0.00342562 prot_P56779 [chloroplast] + 0.00150243 prot_P56781 [chloroplast] + 0.0025454 prot_P56782 [chloroplast] + 0.00239724 prot_P56790 [chloroplast] + 0.00163125 prot_P60129 [chloroplast] + 0.00139477 prot_P61839 [chloroplast] + 0.00161446 prot_P62095 [chloroplast] + 0.00152104 prot_P62100 [chloroplast] + 0.00138054 prot_P62109 [chloroplast] + 0.00172321 prot_P62113 [chloroplast] => O2, oxygen [chloroplast] + 4 H+, proton [thylakoidLumen] + 2 Plastoquinol-9 [chloroplast]
   Genes: ATTanz_1_CG10040 and ATTanz_1_CG10540 and ATTanz_1_CG11350 and ATTanz_1_CG11570 and ATTanz_1_1G15490 and ATTanz_1_1G42390 and ATTanz_1_1G59910 and ATTanz_1_1G70640 and ATTanz_1_2G14190 and ATTanz_1_2G29960 and ATTanz_1_3G30260 and ATTanz_1_4G28350 and ATTanz_1_5G66040 and AtCg00070 and AtCg00080 and AtCg00220 and AtCg00270 and AtCg00300 and AtCg00550 and AtCg00560 and AtCg00570 and AtCg00580 and AtCg00690 and AtCg00700

2580. photosystem II, EC 1.10.3.9
   2 H2O, water [chloroplast] + 4 H+, proton [chloroplast] + 4 Photon [chloroplast] + 2 Plastoquinone-9 [chloroplast] + 0.00847227 prot_G00024 [chloroplast] + 0.00585607 prot_G00137 [chloroplast] + 0.00852701 prot_G00232 [chloroplast] + 0.0043989 prot_G00284 [chloroplast] + 0.00411388 prot_G00503 [chloroplast] + 0.00354605 prot_G00579 [chloroplast] + 0.0105973 prot_G00800 [chloroplast] + 0.00334461 prot_G00816 [chloroplast] + 0.00721216 prot_G01079 [chloroplast] + 0.0266649 prot_G01698 [chloroplast] + 0.0170967 prot_G01717 [chloroplast] + 0.0118793 prot_G01726 [chloroplast] + 0.0033811 prot_G01740 [chloroplast] + 0.0144323 prot_P56761 [chloroplast] + 0.00342562 prot_P56779 [chloroplast] + 0.00150243 prot_P56781 [chloroplast] + 0.0025454 prot_P56782 [chloroplast] + 0.00239724 prot_P56790 [chloroplast] + 0.00163125 prot_P60129 [chloroplast] + 0.00139477 prot_P61839 [chloroplast] + 0.00161446 prot_P62095 [chloroplast] + 0.00152104 prot_P62100 [chloroplast] + 0.00138054 prot_P62109 [chloroplast] + 0.00172321 prot_P62113 [chloroplast] => O2, oxygen [chloroplast] + 4 H+, proton [thylakoidLumen] + 2 Plastoquinol-9 [chloroplast]
   Genes: ATTanz_1_CG10040 and ATTanz_1_CG10540 and ATTanz_1_CG11150 and ATTanz_1_CG11160 and ATTanz_1_1G15490 and ATTanz_1_1G42390 and ATTanz_1_1G59910 and ATTanz_1_1G70640 and ATTanz_1_2G14190 and ATTanz_1_2G29960 and ATTanz_1_3G30260 and ATTanz_1_3G46540 and ATTanz_1_4G28350 and AtCg00070 and AtCg00080 and AtCg00220 and AtCg00270 and AtCg00300 and AtCg00550 and AtCg00560 and AtCg00570 and AtCg00580 and AtCg00690 and AtCg00700

2581. photosystem II, EC 1.10.3.9
   2 H2O, water [chloroplast] + 4 H+, proton [chloroplast] + 4 Photon [chloroplast] + 2 Plastoquinone-9 [chloroplast] + 0.00847227 prot_G00024 [chloroplast] + 0.00585607 prot_G00137 [chloroplast] + 0.00852701 prot_G00232 [chloroplast] + 0.0043989 prot_G00284 [chloroplast] + 0.00411388 prot_G00503 [chloroplast] + 0.00354605 prot_G00579 [chloroplast] + 0.0105973 prot_G00800 [chloroplast] + 0.00334461 prot_G00816 [chloroplast] + 0.00721216 prot_G01079 [chloroplast] + 0.0033811 prot_G01568 [chloroplast] + 0.0106965 prot_G01588 [chloroplast] + 0.0170967 prot_G01717 [chloroplast] + 0.014829 prot_G01779 [chloroplast] + 0.0144323 prot_P56761 [chloroplast] + 0.00342562 prot_P56779 [chloroplast] + 0.00150243 prot_P56781 [chloroplast] + 0.0025454 prot_P56782 [chloroplast] + 0.00239724 prot_P56790 [chloroplast] + 0.00163125 prot_P60129 [chloroplast] + 0.00139477 prot_P61839 [chloroplast] + 0.00161446 prot_P62095 [chloroplast] + 0.00152104 prot_P62100 [chloroplast] + 0.00138054 prot_P62109 [chloroplast] + 0.00172321 prot_P62113 [chloroplast] => O2, oxygen [chloroplast] + 4 H+, proton [thylakoidLumen] + 2 Plastoquinol-9 [chloroplast]
   Genes: ATTanz_1_CG10360 and ATTanz_1_CG10430 and ATTanz_1_CG10940 and ATTanz_1_CG11150 and ATTanz_1_1G15490 and ATTanz_1_1G42390 and ATTanz_1_1G59910 and ATTanz_1_1G70640 and ATTanz_1_2G14190 and ATTanz_1_2G29960 and ATTanz_1_3G30260 and ATTanz_1_3G46540 and ATTanz_1_4G28350 and AtCg00070 and AtCg00080 and AtCg00220 and AtCg00270 and AtCg00300 and AtCg00550 and AtCg00560 and AtCg00570 and AtCg00580 and AtCg00690 and AtCg00700

2582. photosystem II, EC 1.10.3.9
   2 H2O, water [chloroplast] + 4 H+, proton [chloroplast] + 4 Photon [chloroplast] + 2 Plastoquinone-9 [chloroplast] + 0.00847227 prot_G00024 [chloroplast] + 0.00585607 prot_G00137 [chloroplast] + 0.00852701 prot_G00232 [chloroplast] + 0.0043989 prot_G00284 [chloroplast] + 0.00411388 prot_G00503 [chloroplast] + 0.00354605 prot_G00579 [chloroplast] + 0.0105973 prot_G00800 [chloroplast] + 0.00334461 prot_G00816 [chloroplast] + 0.00721216 prot_G01079 [chloroplast] + 0.0106965 prot_G01588 [chloroplast] + 0.0170967 prot_G01639 [chloroplast] + 0.0033811 prot_G01740 [chloroplast] + 0.014829 prot_G01779 [chloroplast] + 0.0144323 prot_P56761 [chloroplast] + 0.00342562 prot_P56779 [chloroplast] + 0.00150243 prot_P56781 [chloroplast] + 0.0025454 prot_P56782 [chloroplast] + 0.00239724 prot_P56790 [chloroplast] + 0.00163125 prot_P60129 [chloroplast] + 0.00139477 prot_P61839 [chloroplast] + 0.00161446 prot_P62095 [chloroplast] + 0.00152104 prot_P62100 [chloroplast] + 0.00138054 prot_P62109 [chloroplast] + 0.00172321 prot_P62113 [chloroplast] => O2, oxygen [chloroplast] + 4 H+, proton [thylakoidLumen] + 2 Plastoquinol-9 [chloroplast]
   Genes: ATTanz_1_CG10360 and ATTanz_1_CG10430 and ATTanz_1_CG10930 and ATTanz_1_CG11160 and ATTanz_1_1G15490 and ATTanz_1_1G42390 and ATTanz_1_1G59910 and ATTanz_1_1G70640 and ATTanz_1_2G14190 and ATTanz_1_2G29960 and ATTanz_1_3G30260 and ATTanz_1_3G46540 and ATTanz_1_4G28350 and AtCg00070 and AtCg00080 and AtCg00220 and AtCg00270 and AtCg00300 and AtCg00550 and AtCg00560 and AtCg00570 and AtCg00580 and AtCg00690 and AtCg00700

2583. photosystem II, EC 1.10.3.9
   2 H2O, water [chloroplast] + 4 H+, proton [chloroplast] + 4 Photon [chloroplast] + 2 Plastoquinone-9 [chloroplast] + 0.00847227 prot_G00024 [chloroplast] + 0.00585607 prot_G00137 [chloroplast] + 0.00852701 prot_G00232 [chloroplast] + 0.0043989 prot_G00284 [chloroplast] + 0.00411388 prot_G00503 [chloroplast] + 0.00354605 prot_G00579 [chloroplast] + 0.0105973 prot_G00800 [chloroplast] + 0.00334461 prot_G00816 [chloroplast] + 0.00721216 prot_G01079 [chloroplast] + 0.0162694 prot_G01576 [chloroplast] + 0.0106965 prot_G01588 [chloroplast] + 0.0033811 prot_G01765 [chloroplast] + 0.014829 prot_G01779 [chloroplast] + 0.0144323 prot_P56761 [chloroplast] + 0.00342562 prot_P56779 [chloroplast] + 0.00150243 prot_P56781 [chloroplast] + 0.0025454 prot_P56782 [chloroplast] + 0.00239724 prot_P56790 [chloroplast] + 0.00163125 prot_P60129 [chloroplast] + 0.00139477 prot_P61839 [chloroplast] + 0.00161446 prot_P62095 [chloroplast] + 0.00152104 prot_P62100 [chloroplast] + 0.00138054 prot_P62109 [chloroplast] + 0.00172321 prot_P62113 [chloroplast] => O2, oxygen [chloroplast] + 4 H+, proton [thylakoidLumen] + 2 Plastoquinol-9 [chloroplast]
   Genes: ATTanz_1_CG10360 and ATTanz_1_CG10430 and ATTanz_1_CG10730 and ATTanz_1_CG11360 and ATTanz_1_1G15490 and ATTanz_1_1G42390 and ATTanz_1_1G59910 and ATTanz_1_1G70640 and ATTanz_1_2G14190 and ATTanz_1_2G29960 and ATTanz_1_3G30260 and ATTanz_1_3G46540 and ATTanz_1_4G28350 and AtCg00070 and AtCg00080 and AtCg00220 and AtCg00270 and AtCg00300 and AtCg00550 and AtCg00560 and AtCg00570 and AtCg00580 and AtCg00690 and AtCg00700

2584. photosystem II, EC 1.10.3.9
   2 H2O, water [chloroplast] + 4 H+, proton [chloroplast] + 4 Photon [chloroplast] + 2 Plastoquinone-9 [chloroplast] + 0.00847227 prot_G00024 [chloroplast] + 0.00585607 prot_G00137 [chloroplast] + 0.00852701 prot_G00232 [chloroplast] + 0.0043989 prot_G00284 [chloroplast] + 0.00411388 prot_G00503 [chloroplast] + 0.00354605 prot_G00579 [chloroplast] + 0.0105973 prot_G00800 [chloroplast] + 0.00334461 prot_G00816 [chloroplast] + 0.00721216 prot_G01079 [chloroplast] + 0.0162694 prot_G01576 [chloroplast] + 0.0118793 prot_G01589 [chloroplast] + 0.0033811 prot_G01664 [chloroplast] + 0.0266649 prot_G01696 [chloroplast] + 0.0144323 prot_P56761 [chloroplast] + 0.00342562 prot_P56779 [chloroplast] + 0.00150243 prot_P56781 [chloroplast] + 0.0025454 prot_P56782 [chloroplast] + 0.00239724 prot_P56790 [chloroplast] + 0.00163125 prot_P60129 [chloroplast] + 0.00139477 prot_P61839 [chloroplast] + 0.00161446 prot_P62095 [chloroplast] + 0.00152104 prot_P62100 [chloroplast] + 0.00138054 prot_P62109 [chloroplast] + 0.00172321 prot_P62113 [chloroplast] => O2, oxygen [chloroplast] + 4 H+, proton [thylakoidLumen] + 2 Plastoquinol-9 [chloroplast]
   Genes: ATTanz_1_CG10300 and ATTanz_1_CG10590 and ATTanz_1_CG10730 and ATTanz_1_CG11260 and ATTanz_1_1G15490 and ATTanz_1_1G42390 and ATTanz_1_1G59910 and ATTanz_1_1G70640 and ATTanz_1_2G14190 and ATTanz_1_2G29960 and ATTanz_1_3G30260 and ATTanz_1_3G46540 and ATTanz_1_4G28350 and AtCg00070 and AtCg00080 and AtCg00220 and AtCg00270 and AtCg00300 and AtCg00550 and AtCg00560 and AtCg00570 and AtCg00580 and AtCg00690 and AtCg00700

2585. photosystem II, EC 1.10.3.9
   2 H2O, water [chloroplast] + 4 H+, proton [chloroplast] + 4 Photon [chloroplast] + 2 Plastoquinone-9 [chloroplast] + 0.00847227 prot_G00024 [chloroplast] + 0.00585607 prot_G00137 [chloroplast] + 0.00852701 prot_G00232 [chloroplast] + 0.0043989 prot_G00284 [chloroplast] + 0.00411388 prot_G00503 [chloroplast] + 0.00354605 prot_G00579 [chloroplast] + 0.0105973 prot_G00800 [chloroplast] + 0.00334461 prot_G00816 [chloroplast] + 0.00721216 prot_G01079 [chloroplast] + 0.0266649 prot_G01619 [chloroplast] + 0.0033811 prot_G01636 [chloroplast] + 0.0118793 prot_G01706 [chloroplast] + 0.0170967 prot_G01717 [chloroplast] + 0.0144323 prot_P56761 [chloroplast] + 0.00342562 prot_P56779 [chloroplast] + 0.00150243 prot_P56781 [chloroplast] + 0.0025454 prot_P56782 [chloroplast] + 0.00239724 prot_P56790 [chloroplast] + 0.00163125 prot_P60129 [chloroplast] + 0.00139477 prot_P61839 [chloroplast] + 0.00161446 prot_P62095 [chloroplast] + 0.00152104 prot_P62100 [chloroplast] + 0.00138054 prot_P62109 [chloroplast] + 0.00172321 prot_P62113 [chloroplast] => O2, oxygen [chloroplast] + 4 H+, proton [thylakoidLumen] + 2 Plastoquinol-9 [chloroplast]
   Genes: ATTanz_1_CG10190 and ATTanz_1_CG10500 and ATTanz_1_CG11040 and ATTanz_1_CG11150 and ATTanz_1_1G15490 and ATTanz_1_1G42390 and ATTanz_1_1G59910 and ATTanz_1_1G70640 and ATTanz_1_2G14190 and ATTanz_1_2G29960 and ATTanz_1_3G30260 and ATTanz_1_3G46540 and ATTanz_1_4G28350 and AtCg00070 and AtCg00080 and AtCg00220 and AtCg00270 and AtCg00300 and AtCg00550 and AtCg00560 and AtCg00570 and AtCg00580 and AtCg00690 and AtCg00700

2586. photosystem II, EC 1.10.3.9
   2 H2O, water [chloroplast] + 4 H+, proton [chloroplast] + 4 Photon [chloroplast] + 2 Plastoquinone-9 [chloroplast] + 0.00847227 prot_G00024 [chloroplast] + 0.00585607 prot_G00137 [chloroplast] + 0.00852701 prot_G00232 [chloroplast] + 0.0043989 prot_G00284 [chloroplast] + 0.00411388 prot_G00503 [chloroplast] + 0.00354605 prot_G00579 [chloroplast] + 0.0105973 prot_G00800 [chloroplast] + 0.00334461 prot_G00816 [chloroplast] + 0.00721216 prot_G01079 [chloroplast] + 0.0170967 prot_G01601 [chloroplast] + 0.0266649 prot_G01619 [chloroplast] + 0.0118793 prot_G01706 [chloroplast] + 0.0033811 prot_G01740 [chloroplast] + 0.0144323 prot_P56761 [chloroplast] + 0.00342562 prot_P56779 [chloroplast] + 0.00150243 prot_P56781 [chloroplast] + 0.0025454 prot_P56782 [chloroplast] + 0.00239724 prot_P56790 [chloroplast] + 0.00163125 prot_P60129 [chloroplast] + 0.00139477 prot_P61839 [chloroplast] + 0.00161446 prot_P62095 [chloroplast] + 0.00152104 prot_P62100 [chloroplast] + 0.00138054 prot_P62109 [chloroplast] + 0.00172321 prot_P62113 [chloroplast] => O2, oxygen [chloroplast] + 4 H+, proton [thylakoidLumen] + 2 Plastoquinol-9 [chloroplast]
   Genes: ATTanz_1_CG10190 and ATTanz_1_CG10500 and ATTanz_1_CG11030 and ATTanz_1_CG11160 and ATTanz_1_1G15490 and ATTanz_1_1G42390 and ATTanz_1_1G59910 and ATTanz_1_1G70640 and ATTanz_1_2G14190 and ATTanz_1_2G29960 and ATTanz_1_3G30260 and ATTanz_1_3G46540 and ATTanz_1_4G28350 and AtCg00070 and AtCg00080 and AtCg00220 and AtCg00270 and AtCg00300 and AtCg00550 and AtCg00560 and AtCg00570 and AtCg00580 and AtCg00690 and AtCg00700

2587. photosystem II, EC 1.10.3.9
   2 H2O, water [chloroplast] + 4 H+, proton [chloroplast] + 4 Photon [chloroplast] + 2 Plastoquinone-9 [chloroplast] + 0.00847227 prot_G00024 [chloroplast] + 0.00585607 prot_G00137 [chloroplast] + 0.00852701 prot_G00232 [chloroplast] + 0.0043989 prot_G00284 [chloroplast] + 0.00411388 prot_G00503 [chloroplast] + 0.00354605 prot_G00579 [chloroplast] + 0.0105973 prot_G00800 [chloroplast] + 0.00334461 prot_G00816 [chloroplast] + 0.00721216 prot_G01079 [chloroplast] + 0.0033811 prot_G01568 [chloroplast] + 0.0266649 prot_G01619 [chloroplast] + 0.0170967 prot_G01673 [chloroplast] + 0.0118793 prot_G01706 [chloroplast] + 0.0144323 prot_P56761 [chloroplast] + 0.00342562 prot_P56779 [chloroplast] + 0.00150243 prot_P56781 [chloroplast] + 0.0025454 prot_P56782 [chloroplast] + 0.00239724 prot_P56790 [chloroplast] + 0.00163125 prot_P60129 [chloroplast] + 0.00139477 prot_P61839 [chloroplast] + 0.00161446 prot_P62095 [chloroplast] + 0.00152104 prot_P62100 [chloroplast] + 0.00138054 prot_P62109 [chloroplast] + 0.00172321 prot_P62113 [chloroplast] => O2, oxygen [chloroplast] + 4 H+, proton [thylakoidLumen] + 2 Plastoquinol-9 [chloroplast]
   Genes: ATTanz_1_CG10190 and ATTanz_1_CG10500 and ATTanz_1_CG10940 and ATTanz_1_CG11250 and ATTanz_1_1G15490 and ATTanz_1_1G42390 and ATTanz_1_1G59910 and ATTanz_1_1G70640 and ATTanz_1_2G14190 and ATTanz_1_2G29960 and ATTanz_1_3G30260 and ATTanz_1_3G46540 and ATTanz_1_4G28350 and AtCg00070 and AtCg00080 and AtCg00220 and AtCg00270 and AtCg00300 and AtCg00550 and AtCg00560 and AtCg00570 and AtCg00580 and AtCg00690 and AtCg00700